Biosynthesis of cofactors - Yersinia pestis KIM10+ (biovar Mediaevalis) (part 2 of 2)
KEGG pathway ypk01240
Organism: Yersinia pestis KIM10+ (biovar Mediaevalis) (Prokaryotes > Bacteria > Enterobacteria > Yersinia)
Genes are placed on KEGG's reference pathway by orthology. The organism may not use every step.

Pantothenate biosynthesis, valine/L-aspartate => pantothenate (module M00119, complete in this genome)
2) 3-Methyl-2-oxobutanoic acid => 2-Dehydropantoate. 5,10-Methylenetetrahydrofolate + 3-Methyl-2-oxobutanoic acid + H2O <=> Tetrahydrofolate + 2-Dehydropantoate (R01226, EC 2.1.2.11). Catalysed by 3-methyl-2-oxobutanoate hydroxymethyltransferase: panB (y0786).
3) 2-Dehydropantoate => (R)-Pantoate. (R)-Pantoate + NADP+ <=> 2-Dehydropantoate + NADPH + H+ (R02472, EC 1.1.1.169). Catalysed by 2-dehydropantoate 2-reductase: apbA (y1014).
4) New starting compound: L-Aspartate => beta-Alanine. L-Aspartate <=> beta-Alanine + CO2 (R00489, EC 4.1.1.11). Catalysed by aspartate 1-decarboxylase: panD (y0784).
5) (R)-Pantoate + beta-Alanine => Pantothenate. ATP + (R)-Pantoate + beta-Alanine <=> AMP + Diphosphate + Pantothenate (R02473, EC 6.3.2.1). Catalysed by pantoate--beta-alanine ligase: panC (y0785).

Coenzyme A biosynthesis, pantothenate => CoA (module M00120, complete in this genome)
1) Pantothenate => D-4'-Phosphopantothenate. ATP + Pantothenate <=> ADP + D-4'-Phosphopantothenate (R03018, EC 2.7.1.33). Catalysed by type I pantothenate kinase: coaA (y0473).
2) D-4'-Phosphopantothenate => (R)-4'-Phosphopantothenoyl-L-cysteine. CTP + D-4'-Phosphopantothenate + L-Cysteine <=> CMP + Diphosphate + (R)-4'-Phosphopantothenoyl-L-cysteine (R04231, EC 6.3.2.5). Catalysed by phosphopantothenoylcysteine decarboxylase / phosphopantothenate---cysteine ligase: dfp (y0093).
3) (R)-4'-Phosphopantothenoyl-L-cysteine => Pantetheine 4'-phosphate. (R)-4'-Phosphopantothenoyl-L-cysteine <=> Pantetheine 4'-phosphate + CO2 (R03269, EC 4.1.1.36). Catalysed by phosphopantothenoylcysteine decarboxylase / phosphopantothenate---cysteine ligase: dfp.
4) Pantetheine 4'-phosphate => Dephospho-CoA. ATP + Pantetheine 4'-phosphate <=> Diphosphate + Dephospho-CoA (R03035, EC 2.7.7.3). Catalysed by pantetheine-phosphate adenylyltransferase: kdtB (y0088).
5) Dephospho-CoA => CoA. ATP + Dephospho-CoA <=> ADP + CoA (R00130, EC 2.7.1.24). Catalysed by dephospho-CoA kinase: y0757.

Biotin biosynthesis, pimeloyl-ACP/CoA => biotin (module M00123, complete in this genome)
1) Pimeloyl-[acyl-carrier protein] => 8-Amino-7-oxononanoate. Pimeloyl-[acyl-carrier protein] + L-Alanine <=> 8-Amino-7-oxononanoate + Acyl-carrier protein + CO2 (R10124, EC 2.3.1.47). Catalysed by 8-amino-7-oxononanoate synthase: bioF (y3030).
2) New starting compound: Pimeloyl-CoA => 8-Amino-7-oxononanoate. Pimeloyl-CoA + L-Alanine <=> 8-Amino-7-oxononanoate + CoA + CO2 (R03210, EC 2.3.1.47). Catalysed by 8-amino-7-oxononanoate synthase: bioF.
3) 8-Amino-7-oxononanoate => 7,8-Diaminononanoate. S-Adenosyl-L-methionine + 8-Amino-7-oxononanoate <=> S-Adenosyl-4-methylthio-2-oxobutanoate + 7,8-Diaminononanoate (R03231, EC 2.6.1.62). Catalysed by adenosylmethionine---8-amino-7-oxononanoate aminotransferase: bioA (y3032).
4) 7,8-Diaminononanoate => Dethiobiotin. ATP + 7,8-Diaminononanoate + CO2 <=> ADP + Orthophosphate + Dethiobiotin (R03182, EC 6.3.3.3). Catalysed by dethiobiotin synthetase: y2111, bioD (y3028).
5) Dethiobiotin => Biotin. Dethiobiotin + Sulfur donor + 2 S-Adenosyl-L-methionine + 2 e- + 2 H+ <=> Biotin + 2 L-Methionine + 2 5'-Deoxyadenosine (R01078, EC 2.8.1.6). Catalysed by biotin synthase: bioB (y3031).

Molybdenum cofactor biosynthesis, GTP => molybdenum cofactor (module M00880, complete in this genome)
1) GTP => (8S)-3',8-Cyclo-7,8-dihydroguanosine 5'-triphosphate. GTP + S-Adenosyl-L-methionine + Reduced acceptor <=> (8S)-3',8-Cyclo-7,8-dihydroguanosine 5'-triphosphate + 5'-Deoxyadenosine + L-Methionine + Acceptor (R09394, EC 4.1.99.22). Catalysed by GTP 3',8-cyclase: moaA (y3023).
2) (8S)-3',8-Cyclo-7,8-dihydroguanosine 5'-triphosphate => Precursor Z. (8S)-3',8-Cyclo-7,8-dihydroguanosine 5'-triphosphate + H2O <=> Precursor Z + Diphosphate (R11372, EC 4.6.1.17). Catalysed by cyclic pyranopterin monophosphate synthase: moaC (y3021).
3) Precursor Z => Molybdopterin. Precursor Z + 2 Thiocarboxy-[sulfur-carrier protein] <=> Molybdopterin + 2 Sulfur-carrier protein (R09395, EC 2.8.1.12). Catalysed by molybdopterin synthase catalytic subunit: moaE (y3019).
4) Molybdopterin => Adenylated molybdopterin. ATP + Molybdopterin <=> Diphosphate + Adenylated molybdopterin (R09726, EC 2.7.7.75). Catalysed by molybdopterin adenylyltransferase: mog (y3710).
5) Adenylated molybdopterin => Molybdoenzyme molybdenum cofactor. Adenylated molybdopterin + Molybdate <=> Molybdoenzyme molybdenum cofactor + AMP + H2O (R09735, EC 2.10.1.1). Catalysed by molybdopterin molybdotransferase: moeA (y2673).

Adenine ribonucleotide biosynthesis, IMP => ADP,ATP (module M00049, complete in this genome)
1) IMP => N6-(1,2-Dicarboxyethyl)-AMP. GTP + IMP + L-Aspartate <=> GDP + Orthophosphate + N6-(1,2-Dicarboxyethyl)-AMP (R01135, EC 6.3.4.4). Catalysed by adenylosuccinate synthase: purA (y0635).
2) N6-(1,2-Dicarboxyethyl)-AMP => AMP. N6-(1,2-Dicarboxyethyl)-AMP <=> Fumarate + AMP (R01083, EC 4.3.2.2). Catalysed by adenylosuccinate lyase: purB (y1797).
3) AMP => ADP. ATP + AMP <=> 2 ADP (R00127, EC 2.7.4.3). Catalysed by adenylate kinase: adk (y1065).
4) ADP => ATP. ATP + NDP <=> ADP + Nucleoside triphosphate (R00331, EC 2.7.4.6). Catalysed by nucleoside-diphosphate kinase: ndk.

Lipoic acid biosynthesis, plants and bacteria, octanoyl-ACP => dihydrolipoyl-E2/H (module M00881, complete in this genome)
1) Octanoyl-[acp] => [Lipoyl-carrier protein E2]-N6-octanoyl-L-lysine. Octanoyl-[acp] + Lipoyl-carrier protein E2 <=> [Lipoyl-carrier protein E2]-N6-octanoyl-L-lysine + Acyl-carrier protein (R12427, EC 2.3.1.181). Catalysed by lipoyl(octanoyl) transferase: lipB (y1173).
2) [Lipoyl-carrier protein E2]-N6-octanoyl-L-lysine => Enzyme N6-(dihydrolipoyl)lysine. [Lipoyl-carrier protein E2]-N6-octanoyl-L-lysine + [Fe-S] cluster scaffold protein carrying a [4Fe-4S]2+ cluster + 2 S-Adenosyl-L-methionine + 2 Reduced [2Fe-2S] ferredoxin + 8 H+ <=> Enzyme N6-(dihydrolipoyl)lysine + [Fe-S] cluster scaffold protein + 2 Hydrogen sulfide + 4 Fe2+ + 2 L-Methionine + 2 5'-Deoxyadenosine + 2 Oxidized [2Fe-2S] ferredoxin (R12423, EC 2.8.1.8). Catalysed by lipoyl synthase: lipA (y1171).
3) From the substrate of step 1: Octanoyl-[acp] => [Glycine cleavage system H]-N6-octanoyl-L-lysine. Octanoyl-[acp] + Glycine cleavage system H <=> [Glycine cleavage system H]-N6-octanoyl-L-lysine + Acyl-carrier protein (R12428, EC 2.3.1.181). Catalysed by lipoyl(octanoyl) transferase: lipB.
4) [Glycine cleavage system H]-N6-octanoyl-L-lysine => Dihydrolipoylprotein. [Glycine cleavage system H]-N6-octanoyl-L-lysine + [Fe-S] cluster scaffold protein carrying a [4Fe-4S]2+ cluster + 2 S-Adenosyl-L-methionine + 2 Reduced [2Fe-2S] ferredoxin + 8 H+ <=> Dihydrolipoylprotein + [Fe-S] cluster scaffold protein + 2 Hydrogen sulfide + 4 Fe2+ + 2 L-Methionine + 2 5'-Deoxyadenosine + 2 Oxidized [2Fe-2S] ferredoxin (R12424, EC 2.8.1.8). Catalysed by lipoyl synthase: lipA.

Glutathione biosynthesis, glutamate => glutathione (module M00118, complete in this genome)
1) L-Glutamate => gamma-L-Glutamyl-L-cysteine. ATP + L-Glutamate + L-Cysteine <=> ADP + Orthophosphate + gamma-L-Glutamyl-L-cysteine (R00894, EC 6.3.2.2). Catalysed by glutamate---cysteine ligase: gshA (y0887).
2) gamma-L-Glutamyl-L-cysteine => Glutathione. ATP + gamma-L-Glutamyl-L-cysteine + Glycine <=> ADP + Orthophosphate + Glutathione (R00497, EC 6.3.2.3). Catalysed by glutathione synthase: gshB (y3321).

Thiamine biosynthesis, prokaryotes, AIR (+ DXP/tyrosine) => TMP/TPP (module M00127, partly present)
1) Sulfur-carrier protein => Adenylyl-[sulfur-carrier protein]. Sulfur-carrier protein + ATP <=> Adenylyl-[sulfur-carrier protein] + Diphosphate (R07459, EC 2.7.7.73). Catalysed by sulfur carrier protein ThiS adenylyltransferase: thiF (y0489).
2) Adenylyl-[sulfur-carrier protein] => Thiocarboxy-[sulfur-carrier protein]. [Enzyme]-S-sulfanylcysteine + Adenylyl-[sulfur-carrier protein] + Reduced acceptor <=> AMP + Thiocarboxy-[sulfur-carrier protein] + [Enzyme]-cysteine + Acceptor (R07461, EC 2.8.1.4). Catalysed by tRNA uracil 4-sulfurtransferase: y1012.
3) New starting compound: L-Tyrosine => Iminoglycine. L-Tyrosine + S-Adenosyl-L-methionine + Reduced acceptor <=> Iminoglycine + 4-Cresol + 5'-Deoxyadenosine + L-Methionine + Acceptor (R10246, EC 4.1.99.19). Catalysed by 2-iminoacetate synthase: thiH (y0487).
4) 1-Deoxy-D-xylulose 5-phosphate + Iminoglycine + Thiocarboxy-[sulfur-carrier protein] => 2-[(2R,5Z)-2-Carboxy-4-methylthiazol-5(2H)-ylidene]ethyl phosphate. 1-Deoxy-D-xylulose 5-phosphate + Iminoglycine + Thiocarboxy-[sulfur-carrier protein] <=> 2-[(2R,5Z)-2-Carboxy-4-methylthiazol-5(2H)-ylidene]ethyl phosphate + Sulfur-carrier protein + 2 H2O (R10247, EC 2.8.1.10). Catalysed by thiazole synthase: thiG (y0488).
5) 2-[(2R,5Z)-2-Carboxy-4-methylthiazol-5(2H)-ylidene]ethyl phosphate => 2-(2-Carboxy-4-methylthiazol-5-yl)ethyl phosphate. Reaction R09977. No gene is listed for this step.
6) New starting compound: Aminoimidazole ribotide => 4-Amino-2-methyl-5-(phosphooxymethyl)pyrimidine. Aminoimidazole ribotide + S-Adenosyl-L-methionine <=> 4-Amino-2-methyl-5-(phosphooxymethyl)pyrimidine + 5'-Deoxyadenosine + L-Methionine + Formate + CO (R03472, EC 4.1.99.17). Catalysed by phosphomethylpyrimidine synthase: thiC (y0491).
7) 4-Amino-2-methyl-5-(phosphooxymethyl)pyrimidine => 4-Amino-5-hydroxymethyl-2-methylpyrimidine diphosphate. ATP + 4-Amino-2-methyl-5-(phosphooxymethyl)pyrimidine <=> ADP + 4-Amino-5-hydroxymethyl-2-methylpyrimidine diphosphate (R04509, EC 2.7.4.7). Catalysed by hydroxymethylpyrimidine/phosphomethylpyrimidine kinase: thiD (y1373).
8) 4-Amino-5-hydroxymethyl-2-methylpyrimidine diphosphate + 2-(2-Carboxy-4-methylthiazol-5-yl)ethyl phosphate => Thiamin monophosphate. 4-Amino-5-hydroxymethyl-2-methylpyrimidine diphosphate + 2-(2-Carboxy-4-methylthiazol-5-yl)ethyl phosphate <=> Thiamin monophosphate + Diphosphate + CO2 (R10712, EC 2.5.1.3). Catalysed by thiamine-phosphate pyrophosphorylase: thiE (y0490).
9) Thiamin monophosphate => Thiamin diphosphate. ATP + Thiamin monophosphate <=> ADP + Thiamin diphosphate (R00617, EC 2.7.4.16). Catalysed by thiamine-monophosphate kinase: thiL (y1003).

Pimeloyl-ACP biosynthesis, BioC-BioH pathway, malonyl-ACP => pimeloyl-ACP (module M00572, partly present)
1) Malonyl-[acyl-carrier protein] => Malonyl-[acp] methyl ester. S-Adenosyl-L-methionine + Malonyl-[acyl-carrier protein] <=> S-Adenosyl-L-homocysteine + Malonyl-[acp] methyl ester (R09543, EC 2.1.1.197). Catalysed by malonyl-CoA O-methyltransferase: bioC (y3029).
2) Malonyl-[acp] methyl ester => 3-Ketoglutaryl-[acp] methyl ester. Malonyl-[acp] methyl ester + Malonyl-[acyl-carrier protein] <=> 3-Ketoglutaryl-[acp] methyl ester + CO2 + Acyl-carrier protein (R10115, EC 2.3.1.179, 2.3.1.41). Catalysed by 3-oxoacyl-[acyl-carrier-protein] synthase I: fabB (y1591), fabF (y2714); 3-oxoacyl-[acyl-carrier-protein] synthase II: fabF (y1760), fabF (y2744).
3) 3-Ketoglutaryl-[acp] methyl ester => 3-Hydroxyglutaryl-[acp] methyl ester. 3-Ketoglutaryl-[acp] methyl ester + NADPH + H+ <=> 3-Hydroxyglutaryl-[acp] methyl ester + NADP+ (R10116, EC 1.1.1.100). Catalysed by 3-oxoacyl-[acyl-carrier protein] reductase: fabG (y1758), fabG (y2713).
4) 3-Hydroxyglutaryl-[acp] methyl ester => Enoylglutaryl-[acp] methyl ester. 3-Hydroxyglutaryl-[acp] methyl ester <=> Enoylglutaryl-[acp] methyl ester + H2O (R10117, EC 4.2.1.59). Catalysed by 3-hydroxyacyl-[acyl-carrier-protein] dehydratase: fabZ (y2715), fabZ (y3124).
5) Enoylglutaryl-[acp] methyl ester => Glutaryl-[acp] methyl ester. Reaction R10118. No gene is listed for this step.
6) Glutaryl-[acp] methyl ester => 3-Ketopimeloyl-[acp] methyl ester. Glutaryl-[acp] methyl ester + Malonyl-[acyl-carrier protein] <=> 3-Ketopimeloyl-[acp] methyl ester + CO2 + Acyl-carrier protein (R10119, EC 2.3.1.179, 2.3.1.41). Catalysed by 3-oxoacyl-[acyl-carrier-protein] synthase I: fabB, fabF; 3-oxoacyl-[acyl-carrier-protein] synthase II: fabF.
7) 3-Ketopimeloyl-[acp] methyl ester => 3-Hydroxypimeloyl-[acp] methyl ester. 3-Ketopimeloyl-[acp] methyl ester + NADPH + H+ <=> 3-Hydroxypimeloyl-[acp] methyl ester + NADP+ (R10120, EC 1.1.1.100). Catalysed by 3-oxoacyl-[acyl-carrier protein] reductase: fabG.
8) 3-Hydroxypimeloyl-[acp] methyl ester => Enoylpimeloyl-[acp] methyl ester. 3-Hydroxypimeloyl-[acp] methyl ester <=> Enoylpimeloyl-[acp] methyl ester + H2O (R10121, EC 4.2.1.59). Catalysed by 3-hydroxyacyl-[acyl-carrier-protein] dehydratase: fabZ.
9) Enoylpimeloyl-[acp] methyl ester => Pimeloyl-[acyl-carrier protein] methyl ester. Reaction R10122. No gene is listed for this step.
10) Pimeloyl-[acyl-carrier protein] methyl ester => Pimeloyl-[acyl-carrier protein]. Pimeloyl-[acyl-carrier protein] methyl ester + H2O <=> Pimeloyl-[acyl-carrier protein] + Methanol (R09725, EC 3.1.1.85). Catalysed by pimeloyl-[acyl-carrier protein] methyl ester esterase: bioH (y3908).

C1-unit interconversion, prokaryotes (module M00140, partly present)
1) Tetrahydrofolate => 5,10-Methylenetetrahydrofolate. 5,10-Methylenetetrahydrofolate + Glycine + H2O <=> Tetrahydrofolate + L-Serine (R00945, EC 2.1.2.1). Catalysed by glycine hydroxymethyltransferase: glyA (y1322).
2) 5,10-Methylenetetrahydrofolate <=> 5,10-Methenyltetrahydrofolate. 5,10-Methylenetetrahydrofolate + NADP+ <=> 5,10-Methenyltetrahydrofolate + NADPH (R01220, EC 1.5.1.5). Catalysed by methylenetetrahydrofolate dehydrogenase (NADP+) / methenyltetrahydrofolate cyclohydrolase: folD (y1110).
3) 5,10-Methenyltetrahydrofolate <=> 10-Formyltetrahydrofolate. 5,10-Methenyltetrahydrofolate + H2O <=> 10-Formyltetrahydrofolate + H+ (R01655, EC 3.5.4.9). Catalysed by methylenetetrahydrofolate dehydrogenase (NADP+) / methenyltetrahydrofolate cyclohydrolase: folD.
4) 10-Formyltetrahydrofolate => Tetrahydrofolate. Reaction R00943. No gene is listed for this step.

Further reactions
Hydrogenobyrinate a,c diamide => Cob(II)yrinate a,c diamide. Hydrogenobyrinate a,c diamide + Cobalt ion + ATP + H2O <=> Cob(II)yrinate a,c diamide + Orthophosphate + ADP + H+ (R05227, EC 6.6.1.2). Catalysed by cobaltochelatase CobS: cobS (cobS.pl).
Cob(II)yrinate a,c diamide => Adenosyl cobyrinate a,c diamide. 2 ATP + 2 Cob(II)yrinate a,c diamide + [Reduced NADPH---hemoprotein reductase] <=> 2 Triphosphate + 2 Adenosyl cobyrinate a,c diamide + [Oxidized NADPH---hemoprotein reductase] (R12184, EC 2.5.1.17). Catalysed by cob(I)alamin adenosyltransferase: btuR (y2055).
Coproporphyrin III => Fe-coproporphyrin III. Fe-coproporphyrin III + 2 H+ <=> Coproporphyrin III + Fe2+ (R11329, EC 4.99.1.9). Catalysed by protoporphyrin/coproporphyrin ferrochelatase: hemH.
D-Fructose 6-phosphate => D-Mannose 6-phosphate. D-Mannose 6-phosphate <=> D-Fructose 6-phosphate (R00772, EC 5.3.1.8). Catalysed by mannose-6-phosphate isomerase: manA (y2105).
D-Glucose 1-phosphate => UDP-glucose. UTP + D-Glucose 1-phosphate <=> Diphosphate + UDP-glucose (R00289, EC 2.7.7.9). Catalysed by UTP--glucose-1-phosphate uridylyltransferase: galF (y2630), galU (y2631).
UDP-glucose => UDP-glucuronate. UDP-glucose + H2O + 2 NAD+ <=> UDP-glucuronate + 2 NADH + 2 H+ (R00286, EC 1.1.1.22). Catalysed by UDPglucose 6-dehydrogenase: y2147.
Thiamin monophosphate => Thiamine. Thiamin monophosphate + H2O <=> Thiamine + Orthophosphate (R02135, EC 3.1.3.1). Catalysed by alkaline phosphatase: phoA.
8-Amino-7-(carboxyamino)nonanoate => Dethiobiotin. 8-Amino-7-(carboxyamino)nonanoate + ATP <=> Dethiobiotin + ADP + Orthophosphate (R12934, EC 6.3.3.3). Catalysed by dethiobiotin synthetase: y2111, bioD.
Chorismate => 4-Amino-4-deoxychorismate. Chorismate + L-Glutamine <=> 4-Amino-4-deoxychorismate + L-Glutamate (R01716, EC 2.6.1.85). Catalysed by para-aminobenzoate synthetase component II: pabA (y3953); para-aminobenzoate synthetase component I: pabB (y2535).
4-Amino-4-deoxychorismate => 4-Aminobenzoate. 4-Amino-4-deoxychorismate <=> 4-Aminobenzoate + Pyruvate (R05553, EC 4.1.3.38). Catalysed by 4-amino-4-deoxychorismate lyase: pabC (y1762).
Phylloquinone => Phylloquinol. Phylloquinone + NADH + H+ <=> Phylloquinol + NAD+ (R03816, EC 1.6.5.2). Catalysed by NAD(P)H dehydrogenase (quinone): wrbA (y2449); NAD(P)H dehydrogenase (quinone): y1806.
Heme => Heme O. Heme + H2O + trans,trans-Farnesyl diphosphate <=> Heme O + Diphosphate (R07411, EC 2.5.1.141). Catalysed by heme o synthase: cyoE (y1018).
GTP => 7,8-Dihydroneopterin 3'-triphosphate. GTP + H2O <=> 7,8-Dihydroneopterin 3'-triphosphate + Formate (R00424, EC 3.5.4.16). Catalysed by GTP cyclohydrolase IA: folE.
7,8-Dihydroneopterin 3'-triphosphate => 6-Pyruvoyltetrahydropterin. 7,8-Dihydroneopterin 3'-triphosphate <=> 6-Pyruvoyltetrahydropterin + Triphosphate (R04286, EC 4.2.3.12). Catalysed by 6-pyruvoyltetrahydropterin/6-carboxytetrahydropterin synthase: y0817.
4-Methyl-5-(2-phosphooxyethyl)thiazole + 4-Amino-5-hydroxymethyl-2-methylpyrimidine diphosphate => Thiamin monophosphate. 4-Amino-5-hydroxymethyl-2-methylpyrimidine diphosphate + 4-Methyl-5-(2-phosphooxyethyl)thiazole <=> Diphosphate + Thiamin monophosphate (R03223, EC 2.5.1.3). Catalysed by thiamine-phosphate pyrophosphorylase: thiE.
Menaquinone => Menaquinol. Menaquinone + H+ + NADH <=> Menaquinol + NAD+ (R02964, EC 1.6.5.2). Catalysed by NAD(P)H dehydrogenase (quinone): wrbA; NAD(P)H dehydrogenase (quinone): y1806.
NAD+ => NADP+. ATP + NAD+ <=> ADP + NADP+ (R00104, EC 2.7.1.23). Catalysed by NAD+ kinase: y3074.
Dihydrofolate <=> Folate. Dihydrofolate + NAD+ <=> Folate + NADH + H+ (R02235, EC 1.5.1.3). Catalysed by dihydrofolate reductase: folA.
Folate => Tetrahydrofolate. Tetrahydrofolate + 2 NAD+ <=> Folate + 2 NADH + 2 H+ (R00937, EC 1.5.1.3). Catalysed by dihydrofolate reductase: folA.
Tetrahydrofolate <=> THF-L-glutamate. ATP + Tetrahydrofolate + L-Glutamate <=> ADP + Orthophosphate + THF-L-glutamate (R00942, EC 6.3.2.17). Catalysed by dihydrofolate synthase / folylpolyglutamate synthase: folC.
Folate => Tetrahydrofolate. Tetrahydrofolate + 2 NADP+ <=> Folate + 2 NADPH + 2 H+ (R00940, EC 1.5.1.3). Catalysed by dihydrofolate reductase: folA.
Dihydrofolate <=> Folate. Dihydrofolate + NADP+ <=> Folate + NADPH + H+ (R02236, EC 1.5.1.3). Catalysed by dihydrofolate reductase: folA.
4-Amino-5-hydroxymethyl-2-methylpyrimidine => 4-Amino-2-methyl-5-(phosphooxymethyl)pyrimidine. ATP + 4-Amino-5-hydroxymethyl-2-methylpyrimidine <=> ADP + 4-Amino-2-methyl-5-(phosphooxymethyl)pyrimidine (R03471, EC 2.7.1.49). Catalysed by hydroxymethylpyrimidine/phosphomethylpyrimidine kinase: thiD.
Enzyme N6-(dihydrolipoyl)lysine <=> Enzyme N6-(lipoyl)lysine. Enzyme N6-(dihydrolipoyl)lysine + NAD+ <=> Enzyme N6-(lipoyl)lysine + NADH + H+ (R07618, EC 1.8.1.4). Catalysed by dihydrolipoyl dehydrogenase: y0318, lpdA (y0769).
Pyridoxal <=> Pyridoxal phosphate. ATP + Pyridoxal <=> ADP + Pyridoxal phosphate (R00174, EC 2.7.1.35). Catalysed by pyridoxine kinase: pdxY (y1967).
L-Methionine => S-Adenosyl-L-methionine. Orthophosphate + Diphosphate + S-Adenosyl-L-methionine <=> ATP + L-Methionine + H2O (R00177, EC 2.5.1.6). Catalysed by S-adenosylmethionine synthetase: metK (y3314).
Nicotinamide => Nicotinate. Nicotinamide + H2O <=> Nicotinate + Ammonia (R01268, EC 3.5.1.19). Catalysed by nicotinamidase/pyrazinamidase: y2162.
Nicotinate => Nicotinate D-ribonucleotide. Nicotinate D-ribonucleotide + Diphosphate + ADP + Orthophosphate <=> Nicotinate + 5-Phospho-alpha-D-ribose 1-diphosphate + ATP + H2O + H+ (R01724, EC 6.3.4.21). Catalysed by nicotinate phosphoribosyltransferase: pncB (y2757).
Cob(I)alamin => Cobamide coenzyme. ATP + Cob(I)alamin <=> Triphosphate + Cobamide coenzyme (R01492, EC 2.5.1.17). Catalysed by cob(I)alamin adenosyltransferase: btuR.
Pyridoxine <=> Pyridoxine phosphate. ATP + Pyridoxine <=> ADP + Pyridoxine phosphate (R01909, EC 2.7.1.35). Catalysed by pyridoxine kinase: pdxY.
L-Cysteine => [Enzyme]-S-sulfanylcysteine. [Enzyme]-cysteine + L-Cysteine <=> [Enzyme]-S-sulfanylcysteine + L-Alanine (R07460, EC 2.8.1.7). Catalysed by cysteine desulfurase: y1334, y2182.
Octanoic acid => [Lipoyl-carrier protein E2]-N6-octanoyl-L-lysine. ATP + Octanoic acid + Lipoyl-carrier protein E2 <=> [Lipoyl-carrier protein E2]-N6-octanoyl-L-lysine + AMP + Diphosphate (R12429, EC 6.3.1.20). Catalysed by lipoate---protein ligase: lplA (y1926).
7,8-Dihydrobiopterin => Tetrahydrobiopterin. Tetrahydrobiopterin + NADP+ <=> 7,8-Dihydrobiopterin + NADPH + H+ (R11765, EC 1.5.1.3). Catalysed by dihydrofolate reductase: folA.
THF-polyglutamate <=> THF-polyglutamate. ATP + THF-polyglutamate(n) + L-Glutamate <=> ADP + Orthophosphate + THF-polyglutamate(n+1) (R04241, EC 6.3.2.17). Catalysed by dihydrofolate synthase / folylpolyglutamate synthase: folC.

Other genes on the map
y0707: hypothetical protein [K24843]

Modules complete in this genome
Riboflavin biosynthesis, plants and bacteria, GTP => riboflavin/FMN/FAD (M00125)
Tetrahydrofolate biosynthesis, GTP => THF (M00126)
Adenine ribonucleotide biosynthesis, IMP => ADP,ATP (M00049)
De novo pyrimidine biosynthesis, glutamine (+ PRPP) => UMP (M00051)
Pyrimidine ribonucleotide biosynthesis, UMP => UDP/UTP,CDP/CTP (M00052)
NAD biosynthesis, aspartate => quinolinate => NAD (M00115)
Menaquinone biosynthesis, chorismate (+ polyprenyl-PP) => menaquinol (M00116)
Ubiquinone biosynthesis, prokaryotes, chorismate (+ polyprenyl-PP) => ubiquinol (M00117)
Glutathione biosynthesis, glutamate => glutathione (M00118)
Pantothenate biosynthesis, valine/L-aspartate => pantothenate (M00119)
Coenzyme A biosynthesis, pantothenate => CoA (M00120)
Heme biosynthesis, plants and bacteria, glutamate => heme (M00121)
Biotin biosynthesis, pimeloyl-ACP/CoA => biotin (M00123)
Pyridoxal phosphate biosynthesis, erythrose-4P => pyridoxal-P (M00124)
Siroheme biosynthesis, glutamyl-tRNA => siroheme (M00846)
Lipoic acid biosynthesis, plants and bacteria, octanoyl-ACP => dihydrolipoyl-E2/H (M00881)
Molybdenum cofactor biosynthesis, GTP => molybdenum cofactor (M00880)
Ubiquinone biosynthesis, O2-independent, prokaryotes, chorismate (+ polyprenyl-PP) => ubiquinol (M00989)
